De Novo Triacylglycerol Biosynthesis TG(a-21:0/i-24:0/a-17:0) (SMP0038721, PW039625)

Organism: Homo sapiens
Category: Metabolic

Description
A triglyceride (TG, triacylglycerol, TAG, or triacylglyceride) is an ester derived from glycerol and three fatty acids. Triglycerides are the main constituents of body fat in humans and other animals, as well as vegetable fat. They are also present in the blood to enable the bidirectional transference of adipose fat and blood glucose from the liver, and are a major component of human skin oils. (Wikipedia) De novo biosynthesis of triglycerides is also known as the phosphatidic acid pathway, and it is mainly associated with the liver and adipose tissue. All membrane-localized enzymes are coloured dark green in the image. First, dihydroxyacetone phosphate (or glycerone phosphate) from glycolysis is used by the cytosolic enzyme glycerol-3-phosphate dehydrogenase [NAD(+)] to synthesize sn-glycerol 3-phosphate. Second, the mitochondrial outer membrane enzyme glycerol-3-phosphate acyltransferase esterifies an acyl-group to the sn-1 position of sn-glycerol 3-phosphate to form 1-acyl-sn-glycerol 3-phosphate (lysophosphatidic acid or LPA). The next three steps are localized to the endoplasmic reticulum membrane. The enzyme 1-acyl-sn-glycerol-3-phosphate acyltransferase converts LPA into phosphatidic acid (1,2-diacyl-sn-glycerol 3-phosphate) by esterifying an acyl-group to the sn-2 position of the glycerol backbone. Next, magnesium-dependent phosphatidate phosphatase catalyzes the conversion of phosphatidic acid into diacylglycerol. Last, the enzyme diacylglycerol O-acyltransferase synthesizes triacylglycerol from diacylglycerol and a fatty acyl-CoA.

Steps
1. NADH + Dihydroxyacetone phosphate + Hydrogen Ion => NAD + Glycerol 3-phosphate; catalyst: Glycerol-3-phosphate dehydrogenase [NAD(+)], cytoplasmic (GPD1)
2. Anteisoheneicosanoyl-CoA + Glycerol 3-phosphate => Coenzyme A + LPA(a-21:0/0:0); catalyst: Glycerol-3-phosphate acyltransferase 1, mitochondrial (GPAM)
3. Isotetracosanoyl-CoA + LPA(a-21:0/0:0) => Coenzyme A + PA(a-21:0/i-24:0); catalyst: 1-acyl-sn-glycerol-3-phosphate acyltransferase alpha (AGPAT1)
4. Water + PA(a-21:0/i-24:0) => DG(a-21:0/i-24:0/0:0) + Phosphate; catalyst: Phosphatidate phosphatase LPIN1 (LPIN1)
5. Anteisoheptadecanoyl-CoA + DG(a-21:0/i-24:0/0:0) => Coenzyme A + TG(a-21:0/i-24:0/a-17:0); catalyst: Diacylglycerol O-acyltransferase 1 (DGAT1)

Linked pathways
Glycolysis via Dihydroxyacetone phosphate

Proteins
Glycerol-3-phosphate acyltransferase 1, mitochondrial (GPAM, Q9HCL2); Glycerol-3-phosphate dehydrogenase [NAD(+)], cytoplasmic (GPD1, P21695); 1-acyl-sn-glycerol-3-phosphate acyltransferase alpha (AGPAT1, Q99943); Diacylglycerol O-acyltransferase 1 (DGAT1, O75907); Phosphatidate phosphatase LPIN1 (LPIN1, Q14693)

Metabolites
Anteisoheneicosanoyl-CoA; Anteisoheptadecanoyl-CoA; Coenzyme A; DG(a-21:0/i-24:0/0:0); Dihydroxyacetone phosphate; Glycerol 3-phosphate; Hydrogen Ion; Isotetracosanoyl-CoA; LPA(a-21:0/0:0); NAD; NADH; PA(a-21:0/i-24:0); Phosphate; TG(a-21:0/i-24:0/a-17:0); Water

References
PMID 18238778, PMID 21873652, PMID 16214399, PMID 8944226, PMID 24549054, PMID 7772607, PMID 14702039, PMID 17974005